RNA degradation - Mesorhizobium sp. WSM4906
KEGG pathway mewm03018
Organism: Mesorhizobium sp. WSM4906 (Prokaryotes > Bacteria > Alphaproteobacteria > Mesorhizobium)
Derived from the reference map by orthology, which does not show that the pathway is active here.
Only part of this genome's gene assignments is listed here.
Class: Genetic Information Processing > Folding, sorting and degradation

Genes
  pnp (QAZ22_00085): polyribonucleotide nucleotidyltransferase [K00962; EC 2.7.7.8]
  eno (QAZ22_21125): enolase 1/2/3 [K01689; EC 4.2.1.11]
  rho (QAZ22_04120): transcription termination factor Rho [K03628]
  recQ (QAZ22_05625): ATP-dependent DNA helicase RecQ [K03654; EC 5.6.2.4]
  hfq (QAZ22_21230): host factor-I protein [K03666]
  dnaK (QAZ22_03470): molecular chaperone DnaK [K04043]
  groL (QAZ22_07270): chaperonin GroEL [K04077; EC 5.6.1.7]
  groL (QAZ22_23580): chaperonin GroEL [K04077; EC 5.6.1.7]
  groL (QAZ22_24425): chaperonin GroEL [K04077; EC 5.6.1.7]
  groL (QAZ22_25475): chaperonin GroEL [K04077; EC 5.6.1.7]
  groL (QAZ22_28155): chaperonin GroEL [K04077; EC 5.6.1.7]
  QAZ22_04425: DEAD/DEAH box helicase [K05592; EC 5.6.2.7]
  rnr (QAZ22_18705): ribonuclease R [K12573; EC 3.1.13.1]
  ppk2 (QAZ22_22210): polyphosphate kinase [K22468; EC 2.7.4.34]
  ppk2 (QAZ22_31955): polyphosphate kinase [K22468; EC 2.7.4.34]
